One subsystem of bin_148 (David-Lee86/min-com-choc), a genome-scale metabolic model of an organism or community that the file does not name: 4 reactions and 1 gene.

1. S-adenosyl-L-methionine:uroporphyrinogen-III C-methyltransferase
   S-adenosyl-L-methionine + uroporphyrinogen-III -> H+ + S-adenosyl-L-homocysteine + precorrin-1  (cytosol)

2. S-adenosyl-L-methionine:precorrin-1 C-methyltransferase
   S-adenosyl-L-methionine + precorrin-1 -> S-adenosyl-L-homocysteine + precorrin-2  (cytosol)

3. S-Adenosyl-L-methionine:uroporphyrin-III C-methyltransferase
   precorrin-2 + NAD+ -> 2 H+ + sirohydrochlorin + NADH  (cytosol)
   Genes: bin_148_contig6_69966_71249_+

4. S-Adenosyl-L-methionine:uroporphyrin-III C-methyltransferase
   sirohydrochlorin + Fe2+ -> 2 H+ + siroheme  (cytosol)
   Genes: bin_148_contig6_69966_71249_+

Subsystem: siroheme biosynthesis